Glycerolipid metabolism in Helicobacter pylori (strain ATCC 700392 / 26695)
Subsystem of Path2Models BMID000000142407, a genome-scale metabolic model of Helicobacter pylori (strain ATCC 700392 / 26695). It holds 4 reactions and 4 genes.
The model assigns no subsystems; reactions are grouped by the KEGG pathway of their KEGG reaction, so a group may be only a fragment of its pathway. Arrows are two-way because the pipeline did not curate directions.

1. acyl-CoA:1-acyl-sn-glycerol-3-phosphate 2-O-acyltransferase, EC 2.3.1.51
   a 1,2-diacylglycerol-3-phosphate + CoA <-> 1-acyl-sn-glycerol 3-phosphate + acyl-CoA  (intracellular)
   Genes: C694_06955

2. acyl-CoA:sn-glycerol-3-phosphate 1-O-acyltransferase, EC 2.3.1.15
   CoA + 1-acyl-sn-glycerol 3-phosphate <-> acyl-CoA + sn-glycerol 3-phosphate(2-)  (intracellular)
   Genes: C694_01000 or C694_07815

3. ATP:1,2-diacylglycerol 3-phosphotransferase, EC 2.7.1.107
   H(+) + a 1,2-diacylglycerol-3-phosphate + ADP <-> ATP + 1,2-diacyl-sn-glycerol  (intracellular)
   Genes: C694_03610

4. 1,2-diacyl-sn-glycerol 3-phosphate phosphohydrolase, EC 3.1.3.4, 3.1.3.81
   1,2-diacyl-sn-glycerol + phosphate <-> a 1,2-diacylglycerol-3-phosphate + H2O  (intracellular)
   Genes: C694_03610

Genes: C694_06955, C694_01000, C694_07815, C694_03610